9-cis, 11-trans-octadecadienoyl-CoA degradation (isomerase-dependent, yeast) in Flavonifractor plautii
Subsystem of YL31 (AGStecher/OMM12-Resource), a genome-scale metabolic model of Flavonifractor plautii. It holds 19 reactions and 4 genes.

reaction | equation | compartment | EC | gene rule | PMID
rxn00598_c0: Succinyl-CoA:acetyl-CoA C-acyltransferase | CoA + 3-Oxoadipyl-CoA → Acetyl-CoA + Succinyl-CoA | cytosol | 2.3.1.9, 2.3.1.16 | QQR04640_1 or QQR07186_1 or QQR07521_1 or QQR07581_1 | -
rxn00676_c0: acetyl-CoA:propanoyl-CoA 2-C-acetyltransferase | Acetyl-CoA + Propionyl-CoA ⇌ CoA + 2-Methylacetoacetyl-CoA | cytosol | 2.3.1.9, 2.3.1.16 | QQR04640_1 or QQR07186_1 or QQR07521_1 or QQR07581_1 | -
rxn00874_c0: butanoyl-CoA:acetyl-CoA C-butanoyltransferase | Acetyl-CoA + Butyryl-CoA ⇌ CoA + 3-Oxohexanoyl-CoA | cytosol | 2.3.1.9, 2.3.1.16 | QQR04640_1 or QQR07186_1 or QQR07521_1 or QQR07581_1 | -
rxn02680_c0: Octanoyl-CoA:acetyl-CoA C-acyltransferase | Acetyl-CoA + Octanoyl-CoA ⇌ CoA + 3-Oxodecanoyl-CoA | cytosol | 2.3.1.9, 2.3.1.16 | QQR04640_1 or QQR07186_1 or QQR07521_1 or QQR07581_1 | -
rxn02804_c0: myristoyl-CoA:acetylCoA C-myristoyltransferase | Acetyl-CoA + Myristoyl-CoA ⇌ CoA + 3-Oxopalmitoyl-CoA | cytosol | 2.3.1.9, 2.3.1.16 | QQR04640_1 or QQR07186_1 or QQR07521_1 or QQR07581_1 | -
rxn03243_c0: Decanoyl-CoA:acetyl-CoA C-acyltransferase | Acetyl-CoA + Decanoyl-CoA ⇌ CoA + 3-Oxododecanoyl-CoA | cytosol | 2.3.1.9, 2.3.1.16 | QQR04640_1 or QQR07186_1 or QQR07521_1 or QQR07581_1 | -
rxn03248_c0: Hexanoyl-CoA:acetyl-CoA C-acyltransferase | Acetyl-CoA + Hexanoyl-CoA ⇌ CoA + 3-Oxooctanoyl-CoA | cytosol | 2.3.1.9, 2.3.1.16 | QQR04640_1 or QQR07186_1 or QQR07521_1 or QQR07581_1 | -
rxn03796_c0: rxn03796 | CoA + Benzoyl acetyl-CoA ⇌ H+ + Acetyl-CoA + Benzoyl-CoA | cytosol | 2.3.1.9, 2.3.1.16 | QQR04640_1 or QQR07186_1 or QQR07521_1 or QQR07581_1 | -
rxn05831_c0: Acyl-CoA:acetyl-CoA C-acyltransferase | Acetyl-CoA + Acyl-CoA ⇌ CoA + 3-Oxoacyl-CoA | cytosol | 2.3.1.9, 2.3.1.16 | QQR04640_1 or QQR07186_1 or QQR07521_1 or QQR07581_1 | -
rxn06510_c0: Lauroyl-CoA:acetyl-CoA C-acyltransferase | Acetyl-CoA + Lauroyl-CoA ⇌ CoA + 3-Oxotetradecanoyl-CoA | cytosol | 2.3.1.9, 2.3.1.16 | QQR04640_1 or QQR07186_1 or QQR07521_1 or QQR07581_1 | -
rxn07681_c0: rxn07681 | Acetyl-CoA + OPC6-CoA ⇌ CoA + 3-Oxo-OPC8-CoA | cytosol | 2.3.1.9, 2.3.1.16 | QQR04640_1 or QQR07186_1 or QQR07521_1 or QQR07581_1 | -
rxn07685_c0: rxn07685 | Acetyl-CoA + OPC4-CoA ⇌ CoA + 3-Oxo-OPC6-CoA | cytosol | 2.3.1.9, 2.3.1.16 | QQR04640_1 or QQR07186_1 or QQR07521_1 or QQR07581_1 | -
rxn07689_c0: rxn07689 | Acetyl-CoA + (+)-7-Isojasmonic acid CoA ⇌ CoA + 3-Oxo-OPC4-CoA | cytosol | 2.3.1.9, 2.3.1.16 | QQR04640_1 or QQR07186_1 or QQR07521_1 or QQR07581_1 | -
rxn07727_c0: rxn07727 | Acetyl-CoA + (4Z,7Z,10Z,13Z,16Z,19Z)-Docosahexaenoyl-CoA ⇌ CoA + (6Z,9Z,12Z,15Z,18Z,21Z)-3-Oxotetracosahexa-6,9,12,15,18,21-enoyl-CoA | cytosol | 2.3.1.9, 2.3.1.16 | QQR04640_1 or QQR07186_1 or QQR07521_1 or QQR07581_1 | -
rxn07743_c0: rxn07743 | Acetyl-CoA + (4Z,7Z,10Z,13Z,16Z)-Docosapentaenoyl-CoA ⇌ CoA + (6Z,9Z,12Z,15Z,18Z)-3-Oxotetracosapenta-6,9,12,15,18-enoyl-CoA | cytosol | 2.3.1.9, 2.3.1.16 | QQR04640_1 or QQR07186_1 or QQR07521_1 or QQR07581_1 | -
rxn07880_c0: 7-methyl-3-oxo-6-octenoyl-CoA:acetyl-CoA C-acyltransferase | CoA + 7-Methyl-3-oxo-6-octenoyl-CoA ⇌ Acetyl-CoA + 5-Methylhex-4-enoyl-CoA | cytosol | 2.3.1.9, 2.3.1.16 | QQR04640_1 or QQR07186_1 or QQR07521_1 or QQR07581_1 | -
rxn07884_c0: 3-methylcrotonyl-CoA:acetyl-CoA C-acyltransferase | CoA + 5-Methyl-3-oxo-4-hexenoyl-CoA ⇌ H+ + Acetyl-CoA + Dimethylacryloyl-CoA | cytosol | 2.3.1.9, 2.3.1.16 | QQR04640_1 or QQR07186_1 or QQR07521_1 or QQR07581_1 | -
rxn03288_c0: acetyl-CoA C-acyltransferase, putative / 3-ketoacyl-CoA thiolase, putative | CoA + 3alpha,7alpha-Dihydroxy-5beta-24-oxocholestanoyl-CoA → Propionyl-CoA + Chenodeoxyglycocholoyl-CoA | cytosol | 2.3.1.9, 2.3.1.16 | QQR04640_1 or QQR07186_1 or QQR07521_1 or QQR07581_1 | -
rxn08767_c0: 3-ketoacyl-CoA thiolase | CoA + 3-Oxostearoyl-CoA → H+ + Acetyl-CoA + Palmitoyl-CoA | cytosol | 2.3.1.9, 2.3.1.16 | QQR04640_1 or QQR07186_1 or QQR07521_1 or QQR07581_1 | -

Genes: QQR04640_1, QQR07186_1, QQR07521_1, QQR07581_1